Metabolic pathways - Filimonas lacunae (part 1 of 7)
KEGG pathway fln01100
Organism: Filimonas lacunae (Prokaryotes > Bacteria > Bacteroidota > Filimonas)
Projected from a reference pathway through KEGG orthologs, so not all of it need apply to this organism.
Class: Pathway map

Fatty acid biosynthesis, elongation (module M00083, complete in this genome):
1) Acetyl-[acyl-carrier protein] + Malonyl-[acyl-carrier protein] <=> Acetoacetyl-[acp]. Acetyl-[acyl-carrier protein] + Malonyl-[acyl-carrier protein] <=> Acetoacetyl-[acp] + CO2 + Acyl-carrier protein (R04355, EC 2.3.1.179). Catalysed by 3-oxoacyl-[acyl-carrier-protein] synthase II: FLA_0794, FLA_3488, FLA_5050.
2) Acetoacetyl-[acp] <=> (3R)-3-Hydroxybutanoyl-[acyl-carrier protein]. (3R)-3-Hydroxybutanoyl-[acyl-carrier protein] + NADP+ <=> Acetoacetyl-[acp] + NADPH + H+ (R04533, EC 1.1.1.100). Catalysed by 3-oxoacyl-[acyl-carrier protein] reductase: FLA_0623, FLA_0885, FLA_0912, FLA_3038, FLA_3255, FLA_3398, FLA_5622.
3) (3R)-3-Hydroxybutanoyl-[acyl-carrier protein] <=> But-2-enoyl-[acyl-carrier protein]. (3R)-3-Hydroxybutanoyl-[acyl-carrier protein] <=> But-2-enoyl-[acyl-carrier protein] + H2O (R04428, EC 4.2.1.59). Catalysed by UDP-3-O-[3-hydroxymyristoyl] N-acetylglucosamine deacetylase / 3-hydroxyacyl-[acyl-carrier-protein] dehydratase: FLA_5127.
4) But-2-enoyl-[acyl-carrier protein] <=> Butyryl-[acp]. Butyryl-[acp] + NAD+ <=> But-2-enoyl-[acyl-carrier protein] + NADH + H+ (R04429, EC 1.3.1.9). Catalysed by enoyl-[acyl-carrier protein] reductase / trans-2-enoyl-CoA reductase (NAD+): FLA_3939; enoyl-[acyl-carrier protein] reductase II: FLA_6433.
5) Butyryl-[acp] + Malonyl-[acyl-carrier protein] <=> 3-Oxohexanoyl-[acp]. Butyryl-[acp] + Malonyl-[acyl-carrier protein] <=> 3-Oxohexanoyl-[acp] + CO2 + Acyl-carrier protein (R04952, EC 2.3.1.179). Catalysed by 3-oxoacyl-[acyl-carrier-protein] synthase II: FLA_0794, FLA_3488, FLA_5050.
6) 3-Oxohexanoyl-[acp] <=> (3R)-3-Hydroxyhexanoyl-[acyl-carrier protein]. (3R)-3-Hydroxyhexanoyl-[acyl-carrier protein] + NADP+ <=> 3-Oxohexanoyl-[acp] + NADPH + H+ (R04953, EC 1.1.1.100). Catalysed by 3-oxoacyl-[acyl-carrier protein] reductase: FLA_0623, FLA_0885, FLA_0912, FLA_3038, FLA_3255, FLA_3398, FLA_5622.
7) (3R)-3-Hydroxyhexanoyl-[acyl-carrier protein] <=> trans-Hex-2-enoyl-[acp]. (3R)-3-Hydroxyhexanoyl-[acyl-carrier protein] <=> trans-Hex-2-enoyl-[acp] + H2O (R04954, EC 4.2.1.59). Catalysed by UDP-3-O-[3-hydroxymyristoyl] N-acetylglucosamine deacetylase / 3-hydroxyacyl-[acyl-carrier-protein] dehydratase: FLA_5127.
8) trans-Hex-2-enoyl-[acp] <=> Hexanoyl-[acp]. Hexanoyl-[acp] + NAD+ <=> trans-Hex-2-enoyl-[acp] + NADH + H+ (R04955, EC 1.3.1.9). Catalysed by enoyl-[acyl-carrier protein] reductase / trans-2-enoyl-CoA reductase (NAD+): FLA_3939; enoyl-[acyl-carrier protein] reductase II: FLA_6433.
9) Hexanoyl-[acp] + Malonyl-[acyl-carrier protein] <=> 3-Oxooctanoyl-[acp]. Hexanoyl-[acp] + Malonyl-[acyl-carrier protein] <=> 3-Oxooctanoyl-[acp] + CO2 + Acyl-carrier protein (R04957, EC 2.3.1.179). Catalysed by 3-oxoacyl-[acyl-carrier-protein] synthase II: FLA_0794, FLA_3488, FLA_5050.
10) 3-Oxooctanoyl-[acp] <=> (3R)-3-Hydroxyoctanoyl-[acyl-carrier protein]. (3R)-3-Hydroxyoctanoyl-[acyl-carrier protein] + NADP+ <=> 3-Oxooctanoyl-[acp] + NADPH + H+ (R04536, EC 1.1.1.100). Catalysed by 3-oxoacyl-[acyl-carrier protein] reductase: FLA_0623, FLA_0885, FLA_0912, FLA_3038, FLA_3255, FLA_3398, FLA_5622.
11) (3R)-3-Hydroxyoctanoyl-[acyl-carrier protein] <=> trans-Oct-2-enoyl-[acp]. (3R)-3-Hydroxyoctanoyl-[acyl-carrier protein] <=> trans-Oct-2-enoyl-[acp] + H2O (R04537, EC 4.2.1.59). Catalysed by UDP-3-O-[3-hydroxymyristoyl] N-acetylglucosamine deacetylase / 3-hydroxyacyl-[acyl-carrier-protein] dehydratase: FLA_5127.
12) trans-Oct-2-enoyl-[acp] <=> Octanoyl-[acp]. Octanoyl-[acp] + NAD+ <=> trans-Oct-2-enoyl-[acp] + NADH + H+ (R04958, EC 1.3.1.9). Catalysed by enoyl-[acyl-carrier protein] reductase / trans-2-enoyl-CoA reductase (NAD+): FLA_3939; enoyl-[acyl-carrier protein] reductase II: FLA_6433.
13) Octanoyl-[acp] + Malonyl-[acyl-carrier protein] <=> 3-Oxodecanoyl-[acp]. Octanoyl-[acp] + Malonyl-[acyl-carrier protein] <=> 3-Oxodecanoyl-[acp] + CO2 + Acyl-carrier protein (R04960, EC 2.3.1.179). Catalysed by 3-oxoacyl-[acyl-carrier-protein] synthase II: FLA_0794, FLA_3488, FLA_5050.
14) 3-Oxodecanoyl-[acp] <=> (3R)-3-Hydroxydecanoyl-[acyl-carrier protein]. (3R)-3-Hydroxydecanoyl-[acyl-carrier protein] + NADP+ <=> 3-Oxodecanoyl-[acp] + NADPH (R04534, EC 1.1.1.100). Catalysed by 3-oxoacyl-[acyl-carrier protein] reductase: FLA_0623, FLA_0885, FLA_0912, FLA_3038, FLA_3255, FLA_3398, FLA_5622.
15) (3R)-3-Hydroxydecanoyl-[acyl-carrier protein] <=> trans-Dec-2-enoyl-[acp]. (3R)-3-Hydroxydecanoyl-[acyl-carrier protein] <=> trans-Dec-2-enoyl-[acp] + H2O (R04535, EC 4.2.1.59). Catalysed by UDP-3-O-[3-hydroxymyristoyl] N-acetylglucosamine deacetylase / 3-hydroxyacyl-[acyl-carrier-protein] dehydratase: FLA_5127.
16) trans-Dec-2-enoyl-[acp] <=> Decanoyl-[acp]. Decanoyl-[acp] + NAD+ <=> trans-Dec-2-enoyl-[acp] + NADH + H+ (R04961, EC 1.3.1.9). Catalysed by enoyl-[acyl-carrier protein] reductase / trans-2-enoyl-CoA reductase (NAD+): FLA_3939; enoyl-[acyl-carrier protein] reductase II: FLA_6433.
17) Decanoyl-[acp] + Malonyl-[acyl-carrier protein] <=> 3-Oxododecanoyl-[acp]. Decanoyl-[acp] + Malonyl-[acyl-carrier protein] <=> 3-Oxododecanoyl-[acp] + CO2 + Acyl-carrier protein (R04963, EC 2.3.1.179). Catalysed by 3-oxoacyl-[acyl-carrier-protein] synthase II: FLA_0794, FLA_3488, FLA_5050.
18) 3-Oxododecanoyl-[acp] <=> (3R)-3-Hydroxydodecanoyl-[acyl-carrier protein]. (3R)-3-Hydroxydodecanoyl-[acyl-carrier protein] + NADP+ <=> 3-Oxododecanoyl-[acp] + NADPH + H+ (R04964, EC 1.1.1.100). Catalysed by 3-oxoacyl-[acyl-carrier protein] reductase: FLA_0623, FLA_0885, FLA_0912, FLA_3038, FLA_3255, FLA_3398, FLA_5622.
19) (3R)-3-Hydroxydodecanoyl-[acyl-carrier protein] <=> trans-Dodec-2-enoyl-[acp]. (3R)-3-Hydroxydodecanoyl-[acyl-carrier protein] <=> trans-Dodec-2-enoyl-[acp] + H2O (R04965, EC 4.2.1.59). Catalysed by UDP-3-O-[3-hydroxymyristoyl] N-acetylglucosamine deacetylase / 3-hydroxyacyl-[acyl-carrier-protein] dehydratase: FLA_5127.
20) trans-Dodec-2-enoyl-[acp] <=> Dodecanoyl-[acyl-carrier protein]. Dodecanoyl-[acyl-carrier protein] + NAD+ <=> trans-Dodec-2-enoyl-[acp] + NADH + H+ (R04724, EC 1.3.1.9). Catalysed by enoyl-[acyl-carrier protein] reductase / trans-2-enoyl-CoA reductase (NAD+): FLA_3939; enoyl-[acyl-carrier protein] reductase II: FLA_6433.
21) Dodecanoyl-[acyl-carrier protein] + Malonyl-[acyl-carrier protein] <=> 3-Oxotetradecanoyl-[acp]. Dodecanoyl-[acyl-carrier protein] + Malonyl-[acyl-carrier protein] <=> 3-Oxotetradecanoyl-[acp] + CO2 + Acyl-carrier protein (R04726, EC 2.3.1.179). Catalysed by 3-oxoacyl-[acyl-carrier-protein] synthase II: FLA_0794, FLA_3488, FLA_5050.
22) 3-Oxotetradecanoyl-[acp] <=> (3R)-3-Hydroxytetradecanoyl-[acyl-carrier protein]. (3R)-3-Hydroxytetradecanoyl-[acyl-carrier protein] + NADP+ <=> 3-Oxotetradecanoyl-[acp] + NADPH + H+ (R04566, EC 1.1.1.100). Catalysed by 3-oxoacyl-[acyl-carrier protein] reductase: FLA_0623, FLA_0885, FLA_0912, FLA_3038, FLA_3255, FLA_3398, FLA_5622.
23) (3R)-3-Hydroxytetradecanoyl-[acyl-carrier protein] <=> trans-Tetradec-2-enoyl-[acp]. (3R)-3-Hydroxytetradecanoyl-[acyl-carrier protein] <=> trans-Tetradec-2-enoyl-[acp] + H2O (R04568, EC 4.2.1.59). Catalysed by UDP-3-O-[3-hydroxymyristoyl] N-acetylglucosamine deacetylase / 3-hydroxyacyl-[acyl-carrier-protein] dehydratase: FLA_5127.
24) trans-Tetradec-2-enoyl-[acp] <=> Tetradecanoyl-[acp]. Tetradecanoyl-[acp] + NAD+ <=> trans-Tetradec-2-enoyl-[acp] + NADH + H+ (R04966, EC 1.3.1.9). Catalysed by enoyl-[acyl-carrier protein] reductase / trans-2-enoyl-CoA reductase (NAD+): FLA_3939; enoyl-[acyl-carrier protein] reductase II: FLA_6433.
25) Tetradecanoyl-[acp] + Malonyl-[acyl-carrier protein] <=> 3-Oxohexadecanoyl-[acp]. Tetradecanoyl-[acp] + Malonyl-[acyl-carrier protein] <=> 3-Oxohexadecanoyl-[acp] + CO2 + Acyl-carrier protein (R04968, EC 2.3.1.179). Catalysed by 3-oxoacyl-[acyl-carrier-protein] synthase II: FLA_0794, FLA_3488, FLA_5050.
26) 3-Oxohexadecanoyl-[acp] <=> (3R)-3-Hydroxypalmitoyl-[acyl-carrier protein]. (3R)-3-Hydroxypalmitoyl-[acyl-carrier protein] + NADP+ <=> 3-Oxohexadecanoyl-[acp] + NADPH + H+ (R04543, EC 1.1.1.100). Catalysed by 3-oxoacyl-[acyl-carrier protein] reductase: FLA_0623, FLA_0885, FLA_0912, FLA_3038, FLA_3255, FLA_3398, FLA_5622.
27) (3R)-3-Hydroxypalmitoyl-[acyl-carrier protein] <=> trans-Hexadec-2-enoyl-[acp]. (3R)-3-Hydroxypalmitoyl-[acyl-carrier protein] <=> trans-Hexadec-2-enoyl-[acp] + H2O (R04544, EC 4.2.1.59). Catalysed by UDP-3-O-[3-hydroxymyristoyl] N-acetylglucosamine deacetylase / 3-hydroxyacyl-[acyl-carrier-protein] dehydratase: FLA_5127.
28) trans-Hexadec-2-enoyl-[acp] <=> Hexadecanoyl-[acp]. Hexadecanoyl-[acp] + NAD+ <=> trans-Hexadec-2-enoyl-[acp] + NADH + H+ (R04969, EC 1.3.1.9). Catalysed by enoyl-[acyl-carrier protein] reductase / trans-2-enoyl-CoA reductase (NAD+): FLA_3939; enoyl-[acyl-carrier protein] reductase II: FLA_6433.

Citrate cycle (TCA cycle, Krebs cycle) (module M00009, complete in this genome):
1) Acetyl-CoA + Oxaloacetate <=> Citrate. Citrate + CoA <=> Acetyl-CoA + H2O + Oxaloacetate (R00351, EC 2.3.3.1, 2.3.3.5). Catalysed by citrate synthase: FLA_0293; 2-methylcitrate synthase: FLA_3392.
2) Citrate <=> Isocitrate. Citrate <=> cis-Aconitate + H2O (R01325, EC 4.2.1.3). Catalysed by aconitate hydratase: FLA_2111, FLA_4285; aconitate hydratase 2 / 2-methylisocitrate dehydratase: FLA_1017. Then: Isocitrate <=> cis-Aconitate + H2O (R01900, EC 4.2.1.3). Catalysed by aconitate hydratase: FLA_2111, FLA_4285; aconitate hydratase 2 / 2-methylisocitrate dehydratase: FLA_1017. Alternatively: Citrate <=> Isocitrate (R01324, EC 4.2.1.3). Catalysed by aconitate hydratase: FLA_2111, FLA_4285; aconitate hydratase 2 / 2-methylisocitrate dehydratase: FLA_1017.
3) Isocitrate <=> 2-Oxoglutarate. Isocitrate + NADP+ <=> Oxalosuccinate + NADPH + H+ (R01899, EC 1.1.1.42). Catalysed by isocitrate dehydrogenase: FLA_4323, FLA_6172. Then: Oxalosuccinate <=> 2-Oxoglutarate + CO2 (R00268, EC 1.1.1.42). Catalysed by isocitrate dehydrogenase: FLA_4323, FLA_6172. Alternatively: Isocitrate + NADP+ <=> 2-Oxoglutarate + CO2 + NADPH + H+ (R00267, EC 1.1.1.42). Catalysed by isocitrate dehydrogenase: FLA_4323, FLA_6172.
4) 2-Oxoglutarate + Enzyme N6-(lipoyl)lysine => [Dihydrolipoyllysine-residue succinyltransferase] S-succinyldihydrolipoyllysine. 2-Oxoglutarate + Thiamin diphosphate <=> 3-Carboxy-1-hydroxypropyl-ThPP + CO2 (R00621, EC 1.2.4.2). Catalysed by 2-oxoglutarate dehydrogenase E1 component: FLA_0572. Then: 3-Carboxy-1-hydroxypropyl-ThPP + Enzyme N6-(lipoyl)lysine <=> [Dihydrolipoyllysine-residue succinyltransferase] S-succinyldihydrolipoyllysine + Thiamin diphosphate (R03316, EC 1.2.4.2). Catalysed by 2-oxoglutarate dehydrogenase E1 component: FLA_0572. Alternatively: 2-Oxoglutarate + Enzyme N6-(lipoyl)lysine <=> [Dihydrolipoyllysine-residue succinyltransferase] S-succinyldihydrolipoyllysine + CO2 (R01700, EC 1.2.4.2). Catalysed by 2-oxoglutarate dehydrogenase E1 component: FLA_0572.
5) [Dihydrolipoyllysine-residue succinyltransferase] S-succinyldihydrolipoyllysine => Succinyl-CoA + Enzyme N6-(dihydrolipoyl)lysine. Succinyl-CoA + Enzyme N6-(dihydrolipoyl)lysine <=> CoA + [Dihydrolipoyllysine-residue succinyltransferase] S-succinyldihydrolipoyllysine (R02570, EC 2.3.1.61). Catalysed by 2-oxoglutarate dehydrogenase E2 component (dihydrolipoamide succinyltransferase): FLA_0573, FLA_0593.
6) Enzyme N6-(dihydrolipoyl)lysine <=> Enzyme N6-(lipoyl)lysine. Enzyme N6-(dihydrolipoyl)lysine + NAD+ <=> Enzyme N6-(lipoyl)lysine + NADH + H+ (R07618, EC 1.8.1.4). Catalysed by dihydrolipoyl dehydrogenase: FLA_0615.
7) Succinyl-CoA <=> Succinate. ATP + Succinate + CoA <=> ADP + Orthophosphate + Succinyl-CoA (R00405, EC 6.2.1.5). Catalysed by succinyl-CoA synthetase alpha subunit: FLA_4805; succinyl-CoA synthetase beta subunit: FLA_4497. Alternatively: Succinyl-CoA + Acetate <=> Acetyl-CoA + Succinate (R10343, EC 2.8.3.18). Catalysed by succinyl-CoA:acetate CoA-transferase: FLA_2108.
8) Succinate <=> Fumarate. Quinone + Succinate <=> Hydroquinone + Fumarate (R02164, EC 1.3.5.1). Catalysed by succinate dehydrogenase flavoprotein subunit: FLA_0397; succinate dehydrogenase iron-sulfur subunit: FLA_0396; succinate dehydrogenase cytochrome b subunit: FLA_0398.
9) Fumarate <=> (S)-Malate. (S)-Malate <=> Fumarate + H2O (R01082, EC 4.2.1.2). Catalysed by fumarate hydratase, class II: FLA_5039.
10) (S)-Malate <=> Oxaloacetate. (S)-Malate + NAD+ <=> Oxaloacetate + NADH + H+ (R00342, EC 1.1.1.37). Catalysed by malate dehydrogenase: FLA_4669. Alternatively: (S)-Malate + Quinone <=> Oxaloacetate + Hydroquinone (R00361, EC 1.1.5.4). Catalysed by malate dehydrogenase (quinone): FLA_2054.

Tetrahydrofolate biosynthesis, GTP => THF (module M00126, complete in this genome):
1) GTP <=> Formamidopyrimidine nucleoside triphosphate. GTP + H2O <=> Formamidopyrimidine nucleoside triphosphate (R00428, EC 3.5.4.16). Catalysed by GTP cyclohydrolase IA: FLA_0164.
2) Formamidopyrimidine nucleoside triphosphate <=> 2,5-Diaminopyrimidine nucleoside triphosphate. Formamidopyrimidine nucleoside triphosphate + H2O <=> 2,5-Diaminopyrimidine nucleoside triphosphate + Formate (R05046, EC 3.5.4.16). Catalysed by GTP cyclohydrolase IA: FLA_0164.
3) 2,5-Diaminopyrimidine nucleoside triphosphate <=> 2,5-Diamino-6-(5'-triphosphoryl-3',4'-trihydroxy-2'-oxopentyl)-amino-4-oxopyrimidine (R05048, EC 3.5.4.16). Catalysed by GTP cyclohydrolase IA: FLA_0164.
4) 2,5-Diamino-6-(5'-triphosphoryl-3',4'-trihydroxy-2'-oxopentyl)-amino-4-oxopyrimidine <=> 7,8-Dihydroneopterin 3'-triphosphate. 7,8-Dihydroneopterin 3'-triphosphate + H2O <=> 2,5-Diamino-6-(5'-triphosphoryl-3',4'-trihydroxy-2'-oxopentyl)-amino-4-oxopyrimidine (R04639, EC 3.5.4.16). Catalysed by GTP cyclohydrolase IA: FLA_0164.
5) 7,8-Dihydroneopterin 3'-triphosphate <=> Dihydroneopterin phosphate. Reaction R04638. No gene is listed for this step.
6) Dihydroneopterin phosphate <=> 7,8-Dihydroneopterin. Reaction R04621. No gene is listed for this step.
- Alternative to steps 5-6: 7,8-Dihydroneopterin 3'-triphosphate <=> 7,8-Dihydroneopterin. 7,8-Dihydroneopterin 3'-triphosphate + 3 H2O <=> 7,8-Dihydroneopterin + 3 Orthophosphate (R04620, EC 3.1.3.1). Catalysed by alkaline phosphatase: FLA_3811.
7) 7,8-Dihydroneopterin <=> 6-(Hydroxymethyl)-7,8-dihydropterin. 7,8-Dihydroneopterin <=> Glycolaldehyde + 6-(Hydroxymethyl)-7,8-dihydropterin (R03504, EC 4.1.2.25). Catalysed by 7,8-dihydroneopterin aldolase/epimerase/oxygenase: FLA_2411.
8) 6-(Hydroxymethyl)-7,8-dihydropterin <=> 6-Hydroxymethyl-7,8-dihydropterin diphosphate. ATP + 6-(Hydroxymethyl)-7,8-dihydropterin <=> AMP + 6-Hydroxymethyl-7,8-dihydropterin diphosphate (R03503, EC 2.7.6.3). Catalysed by 2-amino-4-hydroxy-6-hydroxymethyldihydropteridine diphosphokinase: FLA_1822.
9) From the product of step 7: 6-(Hydroxymethyl)-7,8-dihydropterin <=> Dihydropteroate. 6-(Hydroxymethyl)-7,8-dihydropterin + 4-Aminobenzoate <=> Dihydropteroate + H2O (R03066, EC 2.5.1.15). Catalysed by dihydropteroate synthase: FLA_4129.
10) From the product of step 8: 6-Hydroxymethyl-7,8-dihydropterin diphosphate <=> Dihydropteroate. 6-Hydroxymethyl-7,8-dihydropterin diphosphate + 4-Aminobenzoate <=> Diphosphate + Dihydropteroate (R03067, EC 2.5.1.15). Catalysed by dihydropteroate synthase: FLA_4129.
11) Dihydropteroate <=> Dihydrofolate. ATP + Dihydropteroate + L-Glutamate <=> ADP + Orthophosphate + Dihydrofolate (R02237, EC 6.3.2.12, 6.3.2.17). Catalysed by dihydrofolate synthase / folylpolyglutamate synthase: FLA_3902.
12) Dihydrofolate <=> Tetrahydrofolate. Tetrahydrofolate + NAD+ <=> Dihydrofolate + NADH + H+ (R00936, EC 1.5.1.3). Catalysed by dihydrofolate reductase: FLA_4465. Alternatively: Tetrahydrofolate + NADP+ <=> Dihydrofolate + NADPH + H+ (R00939, EC 1.5.1.3). Catalysed by dihydrofolate reductase: FLA_4465.

Pentose phosphate pathway (Pentose phosphate cycle) (module M00004, complete in this genome):
1) beta-D-Glucose 6-phosphate <=> D-Glucono-1,5-lactone 6-phosphate. beta-D-Glucose 6-phosphate + NADP+ <=> D-Glucono-1,5-lactone 6-phosphate + NADPH + H+ (R02736, EC 1.1.1.363, 1.1.1.49). Catalysed by glucose-6-phosphate 1-dehydrogenase: FLA_5911. Alternatively: beta-D-Glucose 6-phosphate + NAD+ <=> D-Glucono-1,5-lactone 6-phosphate + NADH + H+ (R10907, EC 1.1.1.363). Catalysed by glucose-6-phosphate 1-dehydrogenase: FLA_5911.
2) D-Glucono-1,5-lactone 6-phosphate <=> 6-Phospho-D-gluconate. D-Glucono-1,5-lactone 6-phosphate + H2O <=> 6-Phospho-D-gluconate (R02035, EC 3.1.1.31). Catalysed by 6-phosphogluconolactonase: FLA_5912; 6-phosphogluconolactonase: FLA_4577.
3) 6-Phospho-D-gluconate <=> D-Ribulose 5-phosphate. 6-Phospho-D-gluconate + NADP+ <=> D-Ribulose 5-phosphate + CO2 + NADPH + H+ (R01528, EC 1.1.1.44). Catalysed by 6-phosphogluconate dehydrogenase: FLA_5910. Alternatively: 6-Phospho-D-gluconate + NAD+ <=> D-Ribulose 5-phosphate + CO2 + NADH + H+ (R10221, EC 1.1.1.343). Catalysed by 6-phosphogluconate dehydrogenase: FLA_5910.
4) D-Ribulose 5-phosphate <=> D-Xylulose 5-phosphate (R01529, EC 5.1.3.1). Catalysed by ribulose-phosphate 3-epimerase: FLA_1239.
5) From the product of step 3: D-Ribulose 5-phosphate <=> D-Ribose 5-phosphate. D-Ribose 5-phosphate <=> D-Ribulose 5-phosphate (R01056, EC 5.3.1.6). Catalysed by ribose 5-phosphate isomerase A: FLA_1486, FLA_5822; ribose 5-phosphate isomerase B: FLA_5886.
6) D-Ribose 5-phosphate + D-Xylulose 5-phosphate <=> Sedoheptulose 7-phosphate + D-Glyceraldehyde 3-phosphate. Sedoheptulose 7-phosphate + D-Glyceraldehyde 3-phosphate <=> D-Ribose 5-phosphate + D-Xylulose 5-phosphate (R01641, EC 2.2.1.1). Catalysed by transketolase: FLA_5067, FLA_5308.
7) Sedoheptulose 7-phosphate + D-Glyceraldehyde 3-phosphate <=> D-Erythrose 4-phosphate + D-Fructose 6-phosphate (R08575, EC 2.2.1.2). Catalysed by transaldolase: FLA_4212.
8) D-Erythrose 4-phosphate + D-Xylulose 5-phosphate <=> D-Fructose 6-phosphate + D-Glyceraldehyde 3-phosphate. D-Fructose 6-phosphate + D-Glyceraldehyde 3-phosphate <=> D-Erythrose 4-phosphate + D-Xylulose 5-phosphate (R01067, EC 2.2.1.1). Catalysed by transketolase: FLA_5067, FLA_5308.
9) D-Fructose 6-phosphate <=> alpha-D-Glucose 6-phosphate. alpha-D-Glucose 6-phosphate <=> D-Fructose 6-phosphate (R13199, EC 5.3.1.9). Catalysed by glucose-6-phosphate isomerase: FLA_2417.
10) alpha-D-Glucose 6-phosphate <=> beta-D-Glucose 6-phosphate (R02739, EC 5.3.1.9). Catalysed by glucose-6-phosphate isomerase: FLA_2417.

Valine/isoleucine biosynthesis, pyruvate => valine / 2-oxobutanoate => isoleucine (module M00019, complete in this genome):
1) Pyruvate <=> (S)-2-Acetolactate. (S)-2-Acetolactate + CO2 <=> 2 Pyruvate (R00226, EC 2.2.1.6). Catalysed by acetolactate synthase I/II/III large subunit: FLA_4564; acetolactate synthase I/III small subunit: FLA_4565.
2) (S)-2-Acetolactate <=> 3-Hydroxy-3-methyl-2-oxobutanoic acid (R05071, EC 1.1.1.86). Catalysed by ketol-acid reductoisomerase: FLA_4566.
3) 3-Hydroxy-3-methyl-2-oxobutanoic acid => (R)-2,3-Dihydroxy-3-methylbutanoate. (R)-2,3-Dihydroxy-3-methylbutanoate + NADP+ <=> 3-Hydroxy-3-methyl-2-oxobutanoic acid + NADPH + H+ (R04440, EC 1.1.1.86). Catalysed by ketol-acid reductoisomerase: FLA_4566.
- Alternative to steps 2-3: (S)-2-Acetolactate => (R)-2,3-Dihydroxy-3-methylbutanoate. (R)-2,3-Dihydroxy-3-methylbutanoate + NADP+ <=> (S)-2-Acetolactate + NADPH + H+ (R04439, EC 1.1.1.86). Catalysed by ketol-acid reductoisomerase: FLA_4566.
4) (R)-2,3-Dihydroxy-3-methylbutanoate <=> 3-Methyl-2-oxobutanoic acid. (R)-2,3-Dihydroxy-3-methylbutanoate <=> 3-Methyl-2-oxobutanoic acid + H2O (R04441, EC 4.2.1.9). Catalysed by dihydroxy-acid dehydratase: FLA_4563.
5) 3-Methyl-2-oxobutanoic acid <=> L-Valine. L-Valine + 2-Oxoglutarate <=> 3-Methyl-2-oxobutanoic acid + L-Glutamate (R01214, EC 2.6.1.42). Catalysed by branched-chain amino acid aminotransferase: FLA_0120.
6) New starting compound: 2-Oxobutanoate <=> (S)-2-Aceto-2-hydroxybutanoate. Pyruvate + 2-Oxobutanoate <=> (S)-2-Aceto-2-hydroxybutanoate + CO2 (R08648, EC 2.2.1.6). Catalysed by acetolactate synthase I/II/III large subunit: FLA_4564; acetolactate synthase I/III small subunit: FLA_4565.
7) (S)-2-Aceto-2-hydroxybutanoate <=> (R)-3-Hydroxy-3-methyl-2-oxopentanoate (R05069, EC 1.1.1.86). Catalysed by ketol-acid reductoisomerase: FLA_4566.
8) (R)-3-Hydroxy-3-methyl-2-oxopentanoate => (R)-2,3-Dihydroxy-3-methylpentanoate. (R)-2,3-Dihydroxy-3-methylpentanoate + NADP+ <=> (R)-3-Hydroxy-3-methyl-2-oxopentanoate + NADPH + H+ (R05068, EC 1.1.1.86). Catalysed by ketol-acid reductoisomerase: FLA_4566.
9) (R)-2,3-Dihydroxy-3-methylpentanoate <=> (S)-3-Methyl-2-oxopentanoic acid. (R)-2,3-Dihydroxy-3-methylpentanoate <=> (S)-3-Methyl-2-oxopentanoic acid + H2O (R05070, EC 4.2.1.9). Catalysed by dihydroxy-acid dehydratase: FLA_4563.
10) (S)-3-Methyl-2-oxopentanoic acid <=> L-Isoleucine. L-Isoleucine + 2-Oxoglutarate <=> (S)-3-Methyl-2-oxopentanoic acid + L-Glutamate (R02199, EC 2.6.1.42). Catalysed by branched-chain amino acid aminotransferase: FLA_0120.

De novo purine biosynthesis, PRPP + glutamine => IMP (module M00048, complete in this genome):
1) 5-Phospho-alpha-D-ribose 1-diphosphate + L-Glutamine <=> 5-Phosphoribosylamine. 5-Phosphoribosylamine + Diphosphate + L-Glutamate <=> L-Glutamine + 5-Phospho-alpha-D-ribose 1-diphosphate + H2O (R01072, EC 2.4.2.14). Catalysed by amidophosphoribosyltransferase: FLA_5420.
2) 5-Phosphoribosylamine <=> 5'-Phosphoribosylglycinamide. ATP + 5-Phosphoribosylamine + Glycine <=> ADP + Orthophosphate + 5'-Phosphoribosylglycinamide (R04144, EC 6.3.4.13). Catalysed by phosphoribosylamine---glycine ligase: FLA_5319.
3) 5'-Phosphoribosylglycinamide <=> 5'-Phosphoribosyl-N-formylglycinamide. 10-Formyltetrahydrofolate + 5'-Phosphoribosylglycinamide <=> Tetrahydrofolate + 5'-Phosphoribosyl-N-formylglycinamide (R04325, EC 2.1.2.2). Catalysed by phosphoribosylglycinamide formyltransferase 1: FLA_5832.
4) 5'-Phosphoribosyl-N-formylglycinamide <=> 2-(Formamido)-N1-(5'-phosphoribosyl)acetamidine. ATP + 5'-Phosphoribosyl-N-formylglycinamide + L-Glutamine + H2O <=> ADP + Orthophosphate + 2-(Formamido)-N1-(5'-phosphoribosyl)acetamidine + L-Glutamate (R04463, EC 6.3.5.3). Catalysed by phosphoribosylformylglycinamidine synthase: FLA_3518.
5) 2-(Formamido)-N1-(5'-phosphoribosyl)acetamidine <=> Aminoimidazole ribotide. ATP + 2-(Formamido)-N1-(5'-phosphoribosyl)acetamidine <=> ADP + Orthophosphate + Aminoimidazole ribotide (R04208, EC 6.3.3.1). Catalysed by phosphoribosylformylglycinamidine cyclo-ligase: FLA_1691.
6) Aminoimidazole ribotide <=> 5-Carboxyamino-1-(5-phospho-D-ribosyl)imidazole. ATP + Aminoimidazole ribotide + HCO3- <=> ADP + Orthophosphate + 5-Carboxyamino-1-(5-phospho-D-ribosyl)imidazole (R07404, EC 6.3.4.18). Catalysed by 5-(carboxyamino)imidazole ribonucleotide synthase: FLA_4257.
7) 5-Carboxyamino-1-(5-phospho-D-ribosyl)imidazole <=> 1-(5-Phospho-D-ribosyl)-5-amino-4-imidazolecarboxylate (R07405, EC 5.4.99.18). Catalysed by 5-(carboxyamino)imidazole ribonucleotide mutase: FLA_4258.
8) 1-(5-Phospho-D-ribosyl)-5-amino-4-imidazolecarboxylate <=> 1-(5'-Phosphoribosyl)-5-amino-4-(N-succinocarboxamide)-imidazole. ATP + 1-(5-Phospho-D-ribosyl)-5-amino-4-imidazolecarboxylate + L-Aspartate <=> ADP + Orthophosphate + 1-(5'-Phosphoribosyl)-5-amino-4-(N-succinocarboxamide)-imidazole (R04591, EC 6.3.2.6). Catalysed by phosphoribosylaminoimidazole-succinocarboxamide synthase: FLA_4228.
9) 1-(5'-Phosphoribosyl)-5-amino-4-(N-succinocarboxamide)-imidazole <=> 1-(5'-Phosphoribosyl)-5-amino-4-imidazolecarboxamide. 1-(5'-Phosphoribosyl)-5-amino-4-(N-succinocarboxamide)-imidazole <=> Fumarate + 1-(5'-Phosphoribosyl)-5-amino-4-imidazolecarboxamide (R04559, EC 4.3.2.2). Catalysed by adenylosuccinate lyase: FLA_3220.
10) 1-(5'-Phosphoribosyl)-5-amino-4-imidazolecarboxamide <=> 1-(5'-Phosphoribosyl)-5-formamido-4-imidazolecarboxamide. 10-Formyltetrahydrofolate + 1-(5'-Phosphoribosyl)-5-amino-4-imidazolecarboxamide <=> Tetrahydrofolate + 1-(5'-Phosphoribosyl)-5-formamido-4-imidazolecarboxamide (R04560, EC 2.1.2.3). Catalysed by phosphoribosylaminoimidazolecarboxamide formyltransferase / IMP cyclohydrolase: FLA_5376.
11) 1-(5'-Phosphoribosyl)-5-formamido-4-imidazolecarboxamide <=> IMP. IMP + H2O <=> 1-(5'-Phosphoribosyl)-5-formamido-4-imidazolecarboxamide (R01127, EC 3.5.4.10). Catalysed by phosphoribosylaminoimidazolecarboxamide formyltransferase / IMP cyclohydrolase: FLA_5376.

Heme biosynthesis, plants and bacteria, glutamate => heme (module M00121, complete in this genome):
1) L-Glutamate <=> L-Glutamyl-tRNA(Glu). tRNA(Glu) + L-Glutamate + ATP <=> L-Glutamyl-tRNA(Glu) + Diphosphate + AMP (R05578, EC 6.1.1.17). Catalysed by glutamyl-tRNA synthetase: FLA_5035.
2) L-Glutamyl-tRNA(Glu) <=> (S)-4-Amino-5-oxopentanoate. L-Glutamyl-tRNA(Glu) + NADPH + H+ <=> (S)-4-Amino-5-oxopentanoate + tRNA(Glu) + NADP+ (R04109, EC 1.2.1.70). Catalysed by glutamyl-tRNA reductase: FLA_2693, FLA_5090.
3) (S)-4-Amino-5-oxopentanoate <=> 5-Aminolevulinate. 5-Aminolevulinate <=> (S)-4-Amino-5-oxopentanoate (R02272, EC 5.4.3.8). Catalysed by glutamate-1-semialdehyde 2,1-aminomutase: FLA_5097.
4) 5-Aminolevulinate <=> Porphobilinogen. 2 5-Aminolevulinate <=> Porphobilinogen + 2 H2O (R00036, EC 4.2.1.24). Catalysed by porphobilinogen synthase: FLA_5096.
5) Porphobilinogen <=> Hydroxymethylbilane. 4 Porphobilinogen + H2O <=> Hydroxymethylbilane + 4 Ammonia (R00084, EC 2.5.1.61). Catalysed by hydroxymethylbilane synthase: FLA_5091.
6) Hydroxymethylbilane <=> Uroporphyrinogen III. Hydroxymethylbilane <=> Uroporphyrinogen III + H2O (R03165, EC 4.2.1.75). Catalysed by uroporphyrinogen-III synthase: FLA_5092, FLA_6321.
7) Uroporphyrinogen III <=> Coproporphyrinogen III. Uroporphyrinogen III <=> Coproporphyrinogen III + 4 CO2 (R03197, EC 4.1.1.37). Catalysed by uroporphyrinogen decarboxylase: FLA_5093.
8) Coproporphyrinogen III <=> Protoporphyrinogen IX. Coproporphyrinogen III + Oxygen <=> Protoporphyrinogen IX + 2 CO2 + 2 H2O (R03220, EC 1.3.3.3). Catalysed by coproporphyrinogen III oxidase: FLA_5095. Alternatively: Coproporphyrinogen III + 2 S-Adenosyl-L-methionine <=> Protoporphyrinogen IX + 2 CO2 + 2 L-Methionine + 2 5'-Deoxyadenosine (R06895, EC 1.3.98.3). Catalysed by oxygen-independent coproporphyrinogen III oxidase: FLA_5087.
9) Protoporphyrinogen IX <=> Protoporphyrin. Protoporphyrinogen IX + 3 Acceptor <=> Protoporphyrin + 3 Reduced acceptor (R12605, EC 1.3.99.-). Catalysed by protoporphyrinogen IX oxidase: FLA_5088.
10) Protoporphyrin <=> Heme. Protoporphyrin + Fe2+ <=> Heme + 2 H+ (R00310, EC 4.98.1.1). Catalysed by protoporphyrin/coproporphyrin ferrochelatase: FLA_5089.

Histidine biosynthesis, PRPP => histidine (module M00026, complete in this genome):
1) 5-Phospho-alpha-D-ribose 1-diphosphate <=> 1-(5-Phospho-D-ribosyl)-ATP. 1-(5-Phospho-D-ribosyl)-ATP + Diphosphate <=> ATP + 5-Phospho-alpha-D-ribose 1-diphosphate (R01071, EC 2.4.2.17). Catalysed by ATP phosphoribosyltransferase: FLA_4199.
2) 1-(5-Phospho-D-ribosyl)-ATP <=> Phosphoribosyl-AMP. 1-(5-Phospho-D-ribosyl)-ATP + H2O <=> Phosphoribosyl-AMP + Diphosphate (R04035, EC 3.6.1.31). Catalysed by phosphoribosyl-AMP cyclohydrolase / phosphoribosyl-ATP pyrophosphohydrolase: FLA_4182.
3) Phosphoribosyl-AMP <=> 5-(5-Phospho-D-ribosylaminoformimino)-1-(5-phosphoribosyl)-imidazole-4-carboxamide. Phosphoribosyl-AMP + H2O <=> 5-(5-Phospho-D-ribosylaminoformimino)-1-(5-phosphoribosyl)-imidazole-4-carboxamide (R04037, EC 3.5.4.19). Catalysed by phosphoribosyl-AMP cyclohydrolase / phosphoribosyl-ATP pyrophosphohydrolase: FLA_4182.
4) 5-(5-Phospho-D-ribosylaminoformimino)-1-(5-phosphoribosyl)-imidazole-4-carboxamide <=> N-(5'-Phospho-D-1'-ribulosylformimino)-5-amino-1-(5''-phospho-D-ribosyl)-4-imidazolecarboxamide (R04640, EC 5.3.1.16). Catalysed by phosphoribosylformimino-5-aminoimidazole carboxamide ribotide isomerase: FLA_4185.
5) N-(5'-Phospho-D-1'-ribulosylformimino)-5-amino-1-(5''-phospho-D-ribosyl)-4-imidazolecarboxamide <=> D-erythro-1-(Imidazol-4-yl)glycerol 3-phosphate. N-(5'-Phospho-D-1'-ribulosylformimino)-5-amino-1-(5''-phospho-D-ribosyl)-4-imidazolecarboxamide + L-Glutamine <=> D-erythro-1-(Imidazol-4-yl)glycerol 3-phosphate + 1-(5'-Phosphoribosyl)-5-amino-4-imidazolecarboxamide + L-Glutamate (R04558, EC 4.3.2.10). Catalysed by imidazole glycerol-phosphate synthase subunit HisF: FLA_4184; imidazole glycerol-phosphate synthase subunit HisH: FLA_4187.
6) D-erythro-1-(Imidazol-4-yl)glycerol 3-phosphate <=> 3-(Imidazol-4-yl)-2-oxopropyl phosphate. D-erythro-1-(Imidazol-4-yl)glycerol 3-phosphate <=> 3-(Imidazol-4-yl)-2-oxopropyl phosphate + H2O (R03457, EC 4.2.1.19). Catalysed by imidazoleglycerol-phosphate dehydratase / histidinol-phosphatase: FLA_4195.
7) 3-(Imidazol-4-yl)-2-oxopropyl phosphate <=> L-Histidinol phosphate. L-Histidinol phosphate + 2-Oxoglutarate <=> 3-(Imidazol-4-yl)-2-oxopropyl phosphate + L-Glutamate (R03243, EC 2.6.1.9). Catalysed by histidinol-phosphate aminotransferase: FLA_4197.
8) L-Histidinol phosphate <=> L-Histidinol. L-Histidinol phosphate + H2O <=> L-Histidinol + Orthophosphate (R03013, EC 3.1.3.15). Catalysed by imidazoleglycerol-phosphate dehydratase / histidinol-phosphatase: FLA_4195.
9) L-Histidinol <=> L-Histidinal. L-Histidinol + NAD+ <=> L-Histidinal + NADH + H+ (R03012, EC 1.1.1.23). Catalysed by histidinol dehydrogenase: FLA_4198.
10) L-Histidinal <=> L-Histidine. L-Histidinal + H2O + NAD+ <=> L-Histidine + NADH + H+ (R01163, EC 1.1.1.23). Catalysed by histidinol dehydrogenase: FLA_4198.

Glycolysis (Embden-Meyerhof pathway), glucose => pyruvate (module M00001, complete in this genome):
1) alpha-D-Glucose <=> alpha-D-Glucose 6-phosphate. ATP + alpha-D-Glucose <=> ADP + alpha-D-Glucose 6-phosphate (R01786, EC 2.7.1.2). Catalysed by glucokinase: FLA_5659; glucokinase: FLA_4144.
2) alpha-D-Glucose 6-phosphate <=> D-Fructose 6-phosphate. Reaction R13199 (FLA_2417), as in step 9 of module M00004.
3) D-Fructose 6-phosphate <=> D-Fructose 1,6-bisphosphate. ATP + D-Fructose 6-phosphate <=> ADP + D-Fructose 1,6-bisphosphate (R00756, EC 2.7.1.11). Catalysed by 6-phosphofructokinase 1: FLA_1211; 6-phosphofructokinase 2: FLA_2886.
4) D-Fructose 1,6-bisphosphate <=> Glycerone phosphate + D-Glyceraldehyde 3-phosphate (R01068, EC 4.1.2.13). Catalysed by fructose-bisphosphate aldolase, class II: FLA_1770; fructose-bisphosphate aldolase, class I: FLA_0788.
5) Glycerone phosphate <=> D-Glyceraldehyde 3-phosphate. D-Glyceraldehyde 3-phosphate <=> Glycerone phosphate (R01015, EC 5.3.1.1). Catalysed by triosephosphate isomerase (TIM): FLA_2263.
6) D-Glyceraldehyde 3-phosphate <=> 3-Phospho-D-glyceroyl phosphate. D-Glyceraldehyde 3-phosphate + Orthophosphate + NAD+ <=> 3-Phospho-D-glyceroyl phosphate + NADH + H+ (R01061, EC 1.2.1.12). Catalysed by glyceraldehyde 3-phosphate dehydrogenase (phosphorylating): FLA_0238, FLA_0645.
